SRR9275304.asm1 (Gibbons-Lab/2021_microbiome_course_data): Anaplerotic Reactions
Organism: an organism or community that the file does not name
4 reactions and 5 genes.
The model file names no subsystems; reactions are grouped by the subsystem or pathway that their identifiers have in BiGG, VMH, KEGG or MetaCyc, so a group may be only a fragment of its pathway.

reaction | equation | compartment | EC | gene rule | PMID
ME2: Malic enzyme (NADP) | L-Malate + NADP+ -> CO2 + NADPH + Pyruvate | cytosol | 1.1.1.40 | k141_38_186 | -
PPA: Inorganic diphosphatase | H2O + Diphosphate -> H+ + 2 Phosphate | cytosol | 3.6.1.1 | k141_31_47 or k141_37_18 or k141_38_137 | -
PPA2: Inorganic triphosphatase | H2O + Inorganic triphosphate -> H+ + Phosphate + Diphosphate | cytosol | 3.6.1.25 | k141_37_18 or k141_38_137 | -
PPC: Phosphoenolpyruvate carboxylase | CO2 + H2O + Phosphoenolpyruvate -> H+ + Oxaloacetate + Phosphate | cytosol | 4.1.1.31 | k141_11_34 | -